A KEGG organism pathway
Organism: Serratia marcescens SM39 (Prokaryotes > Bacteria > Enterobacteria > Serratia)
The steps and any description are KEGG's general ones. This genome's genes are matched to them by orthology.

Reaction sequence 1:
Step 1: D-Erythrose 4-phosphate <=> 4-Phospho-D-erythronate. D-Erythrose 4-phosphate + NAD+ + H2O <=> 4-Phospho-D-erythronate + NADH + H+ (R01825, EC 1.2.1.72). Catalysed by D-erythrose 4-phosphate dehydrogenase: epd (SM39_3535).
Step 2: 4-Phospho-D-erythronate <=> 2-Oxo-3-hydroxy-4-phosphobutanoate. 4-Phospho-D-erythronate + NAD+ <=> 2-Oxo-3-hydroxy-4-phosphobutanoate + NADH + H+ (R04210, EC 1.1.1.290). Catalysed by erythronate-4-phosphate dehydrogenase: pdxB (SM39_2939).
Step 3: 2-Oxo-3-hydroxy-4-phosphobutanoate <=> O-Phospho-4-hydroxy-L-threonine. O-Phospho-4-hydroxy-L-threonine + 2-Oxoglutarate <=> 2-Oxo-3-hydroxy-4-phosphobutanoate + L-Glutamate (R05085, EC 2.6.1.52). Catalysed by phosphoserine aminotransferase: serC (SM39_1160).
Step 4: O-Phospho-4-hydroxy-L-threonine => 2-Amino-3-oxo-4-phosphonooxybutyrate. O-Phospho-4-hydroxy-L-threonine + NAD+ <=> 2-Amino-3-oxo-4-phosphonooxybutyrate + NADH + H+ (R05681, EC 1.1.1.262). Catalysed by 4-hydroxythreonine-4-phosphate dehydrogenase: SM39_1096, pdxA (SM39_0039).
Step 5: 2-Amino-3-oxo-4-phosphonooxybutyrate => 3-Amino-2-oxopropyl phosphate. 2-Amino-3-oxo-4-phosphonooxybutyrate <=> 3-Amino-2-oxopropyl phosphate + CO2 (R07406, EC 1.1.1.262). Catalysed by 4-hydroxythreonine-4-phosphate dehydrogenase: SM39_1096, pdxA.
Step 6: 3-Amino-2-oxopropyl phosphate => Pyridoxine phosphate. 3-Amino-2-oxopropyl phosphate + 1-Deoxy-D-xylulose 5-phosphate <=> Pyridoxine phosphate + Orthophosphate + 2 H2O (R05838, EC 2.6.99.2). Catalysed by pyridoxine 5-phosphate synthase: pdxJ (SM39_3264).
Step 7: Pyridoxine phosphate => Pyridoxal phosphate. Pyridoxine phosphate + Oxygen <=> Hydrogen peroxide + Pyridoxal phosphate (R00278, EC 1.4.3.5). Catalysed by pyridoxamine 5'-phosphate oxidase: pdxH (SM39_1682).

Further reactions:
O-Phospho-4-hydroxy-L-threonine => 4-Hydroxy-L-threonine. O-Phospho-4-hydroxy-L-threonine + H2O <=> 4-Hydroxy-L-threonine + Orthophosphate (R05086, EC 4.2.3.1). Catalysed by threonine synthase: thrC (SM39_0004).
Pyridoxal => Pyridoxal phosphate. ATP + Pyridoxal <=> ADP + Pyridoxal phosphate (R00174, EC 2.7.1.35). Catalysed by pyridoxine kinase: pdxY (SM39_1684), SM39_1999.
Pyridoxine <=> Pyridoxal. Pyridoxine + Oxygen <=> Pyridoxal + Hydrogen peroxide (R01711, EC 1.4.3.5). Catalysed by pyridoxamine 5'-phosphate oxidase: pdxH.
Pyridoxine => Pyridoxine phosphate. ATP + Pyridoxine <=> ADP + Pyridoxine phosphate (R01909, EC 2.7.1.35). Catalysed by pyridoxine kinase: pdxY, SM39_1999.
Pyridoxamine phosphate => Pyridoxal phosphate. Pyridoxamine phosphate + H2O + Oxygen <=> Pyridoxal phosphate + Ammonia + Hydrogen peroxide (R00277, EC 1.4.3.5). Catalysed by pyridoxamine 5'-phosphate oxidase: pdxH.
Pyridoxamine <=> Pyridoxal. Pyridoxamine + H2O + Oxygen <=> Pyridoxal + Ammonia + Hydrogen peroxide (R01710, EC 1.4.3.5). Catalysed by pyridoxamine 5'-phosphate oxidase: pdxH.
Pyridoxamine => Pyridoxamine phosphate. ATP + Pyridoxamine <=> ADP + Pyridoxamine phosphate (R02493, EC 2.7.1.35). Catalysed by pyridoxine kinase: pdxY, SM39_1999.

This pathway is Vitamin B6 metabolism - Serratia marcescens SM39.
KEGG pathway smar00750
Class: Metabolism > Metabolism of cofactors and vitamins

Modules complete in this genome:
Pyridoxal phosphate biosynthesis, erythrose-4P => pyridoxal-P (M00124)
